Vitamin B6 metabolism in Prevotella sp. CAG:604
Subsystem of 1262932.0 (lanl/friendlyNets), a genome-scale metabolic model of Prevotella sp. CAG:604. It holds 3 reactions and 3 genes.
The model file names no subsystems; reactions are grouped by the subsystem or pathway that their identifiers have in BiGG, VMH, KEGG or MetaCyc, so a group may be only a fragment of its pathway.

- 4-(Phosphonooxy)-threonine + NAD <=> 2-Amino-3-oxo-4-phosphonooxybutyrate + NADH + H+ in the cytosol. NAD-dependent threonine 4-phosphate dehydrogenase (EC 1.1.1.262), encoded by CDA57815.1.
- H2O + 4-(Phosphonooxy)-threonine => 4-Hydroxy-L-threonine + Phosphate in the cytosol. O-Phospho-4-hydroxy-L-threonine phospho-lyase (adding water) (EC 4.2.3.1), encoded by CDA54885.1.
- 2-Oxoglutarate + 4-(Phosphonooxy)-threonine <=> 2-Oxo-3-hydroxy-4-phosphobutanoate + L-Glutamate in the cytosol. O-Phospho-4-hydroxy-L-threonine:2-oxoglutarate aminotransferase (EC 2.6.1.52), encoded by CDA55920.1.

Genes: CDA57815.1, CDA54885.1, CDA55920.1